One subsystem of Achromobacter xylosoxidans EHA_G1407 (cristalzucsd/Achromobacter_xylosoxidans), a genome-scale metabolic model of Achromobacter xylosoxidans: 8 reactions and 19 genes.
The model file names no subsystems; reactions are grouped by the subsystem or pathway that their identifiers have in BiGG, VMH, KEGG or MetaCyc, so a group may be only a fragment of its pathway.

- NAD+ + H2O + Glycolaldehyde -> 2 H+ + Glycolate + NADH in the cytoplasm. Glycolaldehyde dehydrogenase (EC 1.2.1.21), encoded by fig|222.368.peg.2730 or fig|222.368.peg.658 or fig|222.368.peg.658 or fig|222.368.peg.658 or fig|222.368.peg.4452 or fig|222.368.peg.3116 or fig|222.368.peg.1402 or fig|222.368.peg.268.
- 10-Formyltetrahydrofolate + H2O -> H+ + 5,6,7,8-Tetrahydrofolate + Formate in the cytoplasm. Formyltetrahydrofolate deformylase (EC 3.5.1.10), encoded by fig|222.368.peg.5152.
- NAD+ + 5,6,7,8-Tetrahydrofolate + Glycine -> Ammonium + 5,10-Methylenetetrahydrofolate + NADH + CO2 in the cytoplasm. Glycine Cleavage System (EC 1.4.4.2, 1.8.1.4, 2.1.2.10), encoded by (fig|222.368.peg.3005 and fig|222.368.peg.1870 and fig|222.368.peg.1817 and fig|222.368.peg.2129 and fig|222.368.peg.1545) or (fig|222.368.peg.1296 and fig|222.368.peg.1294 and fig|222.368.peg.1295).
- NADP+ + 5,10-Methylenetetrahydrofolate <-> 5,10-Methenyltetrahydrofolate + NADPH in the cytoplasm. Methylenetetrahydrofolate dehydrogenase (NADP) (EC 1.5.1.5), encoded by fig|222.368.peg.1822.
- H2O + 5,10-Methenyltetrahydrofolate <-> 10-Formyltetrahydrofolate + H+ in the cytoplasm. Methenyltetrahydrofolate cyclohydrolase (EC 3.5.4.9, 1.5.1.15), encoded by fig|222.368.peg.1822.
- H2O + 5,10-Methenyltetrahydrofolate -> H+ + 5-Formyltetrahydrofolate in the cytoplasm. Tetrahydrofolate aminomethyltransferase (EC 2.1.2.10), encoded by fig|222.368.peg.1296.
- H+ + 5-Formyltetrahydrofolate -> H2O + 5,10-Methenyltetrahydrofolate in the cytoplasm. Aminomethyltransferase (EC 2.1.2.10), encoded by fig|222.368.peg.1296 or fig|222.368.peg.73.
- 2 H+ + 5,10-Methylenetetrahydrofolate + NADH -> 5-Methyltetrahydrofolate + NAD+ in the cytoplasm. 5,10-methylenetetrahydrofolate reductase (NADH) (EC 1.5.1.20), encoded by fig|222.368.peg.572 or fig|222.368.peg.79.

Genes: fig|222.368.peg.5152, fig|222.368.peg.3005, fig|222.368.peg.1870, fig|222.368.peg.1817, fig|222.368.peg.2129, fig|222.368.peg.1545, fig|222.368.peg.1296, fig|222.368.peg.1294, fig|222.368.peg.1295, fig|222.368.peg.1822, fig|222.368.peg.572, fig|222.368.peg.79, fig|222.368.peg.2730, fig|222.368.peg.658, fig|222.368.peg.4452, fig|222.368.peg.3116, fig|222.368.peg.1402, fig|222.368.peg.268, fig|222.368.peg.73

Subsystem: Folate Metabolism